One subsystem of ModelinRefCondition_gmp (SystemsBioinformatics/cbmpy), a genome-scale metabolic model of an organism or community that the file does not name: 35 reactions.
The model file names no subsystems; reactions are grouped by the subsystem or pathway that their identifiers have in BiGG, VMH, KEGG or MetaCyc, so a group may be only a fragment of its pathway.

- Ethanol [periplasm] ⇌ Ethanol [cytosol]. ETOHtpp, no gene assigned.
- H+ [periplasm] + D-Fructose [periplasm] → H+ [cytosol] + D-Fructose [cytosol]. D-fructose transport in via proton symport (periplasm), no gene assigned.
- ATP [cytosol] + H2O [cytosol] + Sucrose [periplasm] → ADP [cytosol] + H+ [cytosol] + Phosphate [cytosol] + Sucrose [cytosol]. sucrose ABC transporter (periplasm), no gene assigned.
- H+ [periplasm] + Pyruvate [periplasm] ⇌ H+ [cytosol] + Pyruvate [cytosol]. pyruvate transport via diffusion (periplasm to cytosol), no gene assigned.
- H+ [periplasm] + Spermidine [periplasm] → H+ [cytosol] + Spermidine [cytosol]. spermidine transport in via proton symport, no gene assigned.
- H+ [periplasm] + 2-Oxoglutarate [periplasm] ⇌ H+ [cytosol] + 2-Oxoglutarate [cytosol]. alpha-ketoglutarate transport via diffusion (periplasm to cytosol), no gene assigned.
- ATP [cytosol] + H2O [cytosol] + Co2+ [periplasm] → ADP [cytosol] + H+ [cytosol] + Phosphate [cytosol] + Co2+ [cytosol]. Cobalt (Co+2) ABC transporter (periplasm), no gene assigned.
- H2O [cytosol] + L-Arginine [cytosol] + FAD [cytosol] → Ammonium [cytosol] + 5-Guanidino-2-oxopentanoate [cytosol] + FADH2 [extracellular space]. ARGDH, no gene assigned.
- Photon [extracellular space] ⇌ Photon [periplasm]. Photon transport ext, no gene assigned.
- Photon [periplasm] ⇌ Photon [cytosol]. Photon transport pp, no gene assigned.
- ATP [cytosol] + H2O [cytosol] + Cu2+ [periplasm] → ADP [cytosol] + H+ [cytosol] + Phosphate [cytosol] + Cu2+ [cytosol]. Copper (Cu+2) ABC transporter (periplasm), no gene assigned.
- ATP [cytosol] + H2O [cytosol] + Cu2+ [cytosol] → ADP [cytosol] + H+ [cytosol] + Phosphate [cytosol] + Cu2+ [thylakoid lumen]. Copper (Cu+2) ABC transporter (periplasm) (EC 3.6.3, 3.6.3.4), no gene assigned.
- 3 H+ [cytosol] + H2O [cytosol] + NADPH [cytosol] + Plastoquinone [thylakoid lumen] + CO2 [periplasm] → NADP+ [cytosol] + Bicarbonate [cytosol] + 3 H+ [thylakoid lumen] + Plastoquinol [thylakoid lumen]. Active co2 transporter facilitator (tilacoide), no gene assigned.
- H+ [periplasm] + Succinate [periplasm] ⇌ H+ [cytosol] + Succinate [cytosol]. succinate transport via diffusion (periplasm to cytosol), no gene assigned.
- Plastoquinone [periplasm] + FADH2 [extracellular space] → Plastoquinol [periplasm] + FAD [cytosol]. SUCD2pp, no gene assigned.
- ATP [cytosol] + H2O [cytosol] + Glycine [periplasm] → ADP [cytosol] + H+ [cytosol] + Phosphate [cytosol] + Glycine [cytosol]. glycine transport via ABC system, no gene assigned.
- 2-(beta-D-Glucosyl)-sn-glycerol [extracellular space] ⇌ 2-(beta-D-Glucosyl)-sn-glycerol [periplasm]. Glucosylglycerol transport via diffusion (extracellular to periplasm), no gene assigned.
- ATP [cytosol] + H2O [cytosol] + 2-(beta-D-Glucosyl)-sn-glycerol [periplasm] → ADP [cytosol] + H+ [cytosol] + Phosphate [cytosol] + 2-(beta-D-Glucosyl)-sn-glycerol [cytosol]. Glucosylglycerol ABC transporter (periplasm), no gene assigned.
- H+ [periplasm] + Citrate [periplasm] ⇌ H+ [cytosol] + Citrate [cytosol]. pyruvate transport via diffusion (periplasm to cytosol), no gene assigned.
- Plastoquinone [thylakoid lumen] + FADH2 [extracellular space] → Plastoquinol [thylakoid lumen] + FAD [cytosol]. SUCD2u, no gene assigned.
- nickel [extracellular space] ⇌ nickel [periplasm]. Ni (Ni+2) transport via diffusion (extracellular to periplasm), no gene assigned.
- ATP [cytosol] + H2O [cytosol] + nickel [periplasm] → ADP [cytosol] + H+ [cytosol] + Phosphate [cytosol] + nickel [cytosol]. Nickle (Ni+2) ABC transporter (periplasm), no gene assigned.
- ATP [cytosol] + H2O [cytosol] + L-Serine [periplasm] → ADP [cytosol] + H+ [cytosol] + Phosphate [cytosol] + L-Serine [cytosol]. L-serine transport via ABC system (periplasm), no gene assigned.
- H+ [cytosol] + NADH [cytosol] + Plastoquinone [periplasm] → NAD+ [cytosol] + Plastoquinol [periplasm]. NDH2_pp, no gene assigned.
- H+ [periplasm] + L-Malate [periplasm] ⇌ H+ [cytosol] + L-Malate [cytosol]. Malate transport via diffusion (periplasm to cytosol), no gene assigned.
- potassium [extracellular space] ⇌ potassium [periplasm]. Potasium transport via diffusion (extracellular to periplasm), no gene assigned.
- H+ [periplasm] + potassium [periplasm] → H+ [cytosol] + potassium [cytosol]. Potasium ireversible transport (periplasm), no gene assigned.
- H+ [periplasm] + L-Glutamate [periplasm] → H+ [cytosol] + L-Glutamate [cytosol]. TRAP system glutamate simport (periplasm), no gene assigned.
- H+ [periplasm] + Fumarate [periplasm] ⇌ H+ [cytosol] + Fumarate [cytosol]. fumarate transport via diffusion (periplasm to cytosol), no gene assigned.
- 3 H+ [cytosol] + H2O [cytosol] + NADPH [cytosol] + Plastoquinone [periplasm] + CO2 [periplasm] → NADP+ [cytosol] + Bicarbonate [cytosol] + 3 H+ [periplasm] + Plastoquinol [periplasm]. Active co2 transporter facilitator (periplasm), no gene assigned.
- O2 [periplasm] ⇌ O2 [cytosol]. O2 transport (diffusion), pp, no gene assigned.
- Peptidoglycan subunit of Synechocystis sp. PCC8603 [periplasm] + 0.83 ATP [cytosol] + 0.83 H2O [cytosol] → 0.83 ADP [cytosol] + 0.83 Phosphate [cytosol] + 0.83 H+ [cytosol] + Biomass Peptidoglycan [periplasm]. BiomassPept, no gene assigned.
- butane-2,3-diol [extracellular space] ⇌ butane-2,3-diol [periplasm]. 23DBtex, no gene assigned.
- butane-2,3-diol [periplasm] ⇌ butane-2,3-diol [cytosol]. 23DBtpp, no gene assigned.
- ATP [cytosol] + H2O [cytosol] + Fe3+ [periplasm] → ADP [cytosol] + H+ [cytosol] + Phosphate [cytosol] + Fe3+ [cytosol]. iron (III) transport via ABC system (EC 3.6.3.30), no gene assigned.

Subsystem: Transport